Lactobacillus rhamnosus strain Lrh2 (Tjmoutinho/Lactobacillus): Purine metabolism
Organism: Lacticaseibacillus rhamnosus
52 reactions and 46 genes.
The model file names no subsystems; reactions are grouped by the subsystem or pathway that their identifiers have in BiGG, VMH, KEGG or MetaCyc, so a group may be only a fragment of its pathway.

reaction | equation | compartment | EC | gene rule | PMID
ATP phosphohydrolase (protein-secreting) | H2O + ATP → ADP + Phosphate + H+ | cytosol | 3.6.1.15, 3.6.1.3, 3.6.1.5 | 47715_._163_._peg_._1783 or 47715_._163_._peg_._995 | -
guanosine-3',5'-bis(diphosphate) 3'-diphosphohydrolase | H2O + Guanosine 3',5'-bis(diphosphate) → PPi + GDP | cytosol | 3.1.7.2 | 47715_._163_._peg_._1572 | -
ATP:AMP phosphotransferase | ATP + AMP + H+ ⇌ 2 ADP | cytosol | 2.7.4.3 | 47715_._163_._peg_._798 | -
2'-Deoxyguanosine 5'-triphosphate:oxydized-thioredoxin 2'-oxidoreductase | GTP + trdrd → H2O + dGTP + trdox | cytosol | 1.17.4.2 | 47715_._163_._peg_._1627 | -
ATP:dGDP phosphotransferase | ATP + dGDP ⇌ ADP + dGTP | cytosol | 2.7.4.6 | 47715_._163_._peg_._2480 | -
ATP:deoxyguanosine 5'-phosphotransferase | ATP + Deoxyguanosine ⇌ ADP + H+ + dGMP | cytosol | 2.7.1.113 | (47715_._163_._peg_._1057 and 47715_._163_._peg_._1057) or 47715_._163_._peg_._1057 | -
ATP:(d)GMP phosphotransferase | ATP + H+ + dGMP ⇌ ADP + dGDP | cytosol | 2.7.4.12, 2.7.4.8 | 47715_._163_._peg_._1738 or 47715_._163_._peg_._1738 | -
5-phosphoribosylamine:diphosphate phospho-alpha-D-ribosyltransferase (glutamate-amidating) | H2O + L-Glutamine + PRPP → PPi + L-Glutamate + H+ + 5-Phosphoribosylamine | cytosol | 2.4.2.14 | (47715_._163_._peg_._1439 or 47715_._163_._peg_._1440) or 47715_._163_._peg_._1227 | -
5-Phospho-D-ribosylamine:glycine ligase (ADP-forming) | ATP + Glycine + 5-Phosphoribosylamine → ADP + Phosphate + H+ + GAR | cytosol | 6.3.4.13 | 47715_._163_._peg_._1292 | -
10-Formyltetrahydrofolate:5'-phosphoribosylglycinamide formyltransferase | 10-Formyltetrahydrofolate + GAR ⇌ H+ + Tetrahydrofolate + N-Formyl-GAR | cytosol | 2.1.2.2 | 47715_._163_._peg_._1442 or 47715_._163_._peg_._1442 | -
10-Formyltetrahydrofolate:5'-phosphoribosyl-5-amino-4-imidazolecarboxamide formyltransferase | 10-Formyltetrahydrofolate + AICAR ⇌ Tetrahydrofolate + FAICAR | cytosol | 2.1.2.3 | (47715_._163_._peg_._1293 or 47715_._163_._peg_._1443) and (47715_._163_._peg_._1293 or 47715_._163_._peg_._1443) | -
IMP 1,2-hydrolase (decyclizing) | H2O + IMP ⇌ FAICAR | cytosol | 2.1.2.3, 3.5.4.10 | (47715_._163_._peg_._1293 or 47715_._163_._peg_._1443) and (47715_._163_._peg_._1293 or 47715_._163_._peg_._1443) | -
5'-Phosphoribosylformylglycinamide:L-glutamine amido-ligase (ADP-forming) | H2O + ATP + L-Glutamine + N-Formyl-GAR → ADP + Phosphate + L-Glutamate + H+ + 5'-Phosphoribosylformylglycinamidine | cytosol | 6.3.5.3 | (47715_._163_._peg_._1927 or 47715_._163_._peg_._398) and 47715_._163_._peg_._1928 and 47715_._163_._peg_._1929 | -
2-(Formamido)-N1-(5-phosphoribosyl)acetamidine cyclo-ligase (ADP-forming) | ATP + 5'-Phosphoribosylformylglycinamidine ⇌ ADP + Phosphate + H+ + AIR | cytosol | 6.3.3.1 | 47715_._163_._peg_._1441 or 47715_._163_._peg_._1441 | -
ATP:GDP phosphotransferase | ATP + GDP ⇌ ADP + GTP | cytosol | 2.7.4.6 | 47715_._163_._peg_._2480 | -
guanosine:phosphate alpha-D-ribosyltransferase | Phosphate + Guanosine ⇌ Guanine + Ribose 1-phosphate | cytosol | 2.4.2.1, 2.4.2.15 | 47715_._163_._peg_._2723 | -
GMP:diphosphate 5-phospho-alpha-D-ribosyltransferase | PRPP + Guanine → PPi + H+ + GMP | cytosol | 2.4.2.22, 2.4.2.7, 2.4.2.8 | 47715_._163_._peg_._101 | -
inosine-5'-phosphate:NADP+ oxidoreductase (aminating) | NADPH + 2 H+ + GMP → NADP + NH3 + IMP | cytosol | 1.6.6.8, 1.7.1.7 | 47715_._163_._peg_._2741 | -
IMP:L-aspartate ligase (GDP-forming) | GTP + L-Aspartate + IMP → Phosphate + GDP + 2 H+ + Adenylosuccinate | cytosol | 6.3.4.4 | 47715_._163_._peg_._1190 | -
N6-(1,2-dicarboxyethyl)AMP AMP-lyase (fumarate-forming) | Adenylosuccinate ⇌ AMP + Fumarate | cytosol | 4.3.2.2 | (47715_._163_._peg_._2559 or 47715_._163_._peg_._420) or (47715_._163_._peg_._2559 or 47715_._163_._peg_._420) | -
1-(5'-Phosphoribosyl)-5-amino-4-(N-succinocarboxamide)-imidazole AMP-lyase | SAICAR ⇌ H+ + Fumarate + AICAR | cytosol | 4.3.2.2 | (47715_._163_._peg_._2559 or 47715_._163_._peg_._420) or (47715_._163_._peg_._2559 or 47715_._163_._peg_._420) | -
IMP:NAD+ oxidoreductase | H2O + NAD + IMP ⇌ NADH + H+ + XMP | cytosol | 1.1.1.205 | 47715_._163_._peg_._304 | -
ATP:GMP phosphotransferase | ATP + H+ + GMP ⇌ ADP + GDP | cytosol | 2.7.4.8 | 47715_._163_._peg_._1738 or 47715_._163_._peg_._1738 | -
Deoxyguanosine:orthophosphate ribosyltransferase | Phosphate + Deoxyguanosine ⇌ Guanine + deoxyribose-1-phosphate | cytosol | 2.4.2.1, 2.4.2.4 | 47715_._163_._peg_._2723 | -
Guanine aminohydrolase | H2O + H+ + Guanine → NH3 + XAN | cytosol | 3.5.4.3 | 47715_._163_._peg_._2862 or 47715_._163_._peg_._2971 | -
XMP:pyrophosphate phosphoribosyltransferase | PRPP + XAN → PPi + H+ + XMP | cytosol | 2.4.2.22, 2.4.2.8 | 47715_._163_._peg_._101 or 47715_._163_._peg_._423 | -
Xanthosine:orthophosphate ribosyltransferase | Phosphate + Xanthosine ⇌ XAN + Ribose 1-phosphate | cytosol | 2.4.2.-, 2.4.2.1 | 47715_._163_._peg_._2723 | -
inosine:phosphate alpha-D-ribosyltransferase | Phosphate + Inosine ⇌ HYXN + Ribose 1-phosphate | cytosol | 2.4.2.1, 2.4.2.15 | 47715_._163_._peg_._2723 | -
IMP:diphosphate phospho-D-ribosyltransferase | PRPP + HYXN → PPi + H+ + IMP | cytosol | 2.4.2.8 | 47715_._163_._peg_._101 | -
Deoxyinosine:orthophosphate ribosyltransferase | Phosphate + Deoxyinosine ⇌ HYXN + deoxyribose-1-phosphate | cytosol | 2.4.2.1, 2.4.2.4 | 47715_._163_._peg_._2723 | -
Deoxyadenosine:orthophosphate ribosyltransferase | Phosphate + Deoxyadenosine ⇌ Adenine + deoxyribose-1-phosphate | cytosol | 2.4.2.1 | 47715_._163_._peg_._2723 | -
AMP:diphosphate phospho-D-ribosyltransferase | PRPP + Adenine → PPi + AMP + H+ | cytosol | 2.4.2.7, 2.4.2.8 | 47715_._163_._peg_._2068 | -
Adenosine:phosphate alpha-D-ribosyltransferase | Phosphate + Adenosine ⇌ Adenine + Ribose 1-phosphate | cytosol | 2.4.2.1 | 47715_._163_._peg_._2723 | -
urate-3-ribonucleoside:phosphate D-ribosyltransferase | Phosphate + Urate-3-ribonucleoside ⇌ Urate + Ribose 1-phosphate | cytosol | 2.4.2.16 | 47715_._163_._peg_._2972 or 47715_._163_._peg_._737 | -
1-(5-Phosphoribosyl)-5-amino-4-carboxyimidazole:L-aspartate ligase (ADP-forming) | ATP + L-Aspartate + 5'-Phosphoribosyl-4-carboxy-5-aminoimidazole → ADP + Phosphate + H+ + SAICAR | cytosol | 6.3.2.6 | 47715_._163_._peg_._1930 or 47715_._163_._peg_._1441 | -
ATP:IDP phosphotransferase | ATP + IDP ⇌ ADP + ITP | cytosol | 2.7.4.6 | 47715_._163_._peg_._2480 | -
ADPribose ribophosphohydrolase | H2O + ADPribose → AMP + 2 H+ + ribose-5-phosphate | cytosol | 3.6.1.-, 3.6.1.13, 3.6.1.21 | 47715_._163_._peg_._2239 or 47715_._163_._peg_._2799 or 47715_._163_._peg_._613 | -
ATP:deoxyadenosine 5'-phosphotransferase | ATP + Deoxyadenosine ⇌ ADP + H+ + dAMP | cytosol | 2.7.1.76 | 47715_._163_._peg_._1057 and 47715_._163_._peg_._1057 | -
ATP:dAMP phosphotransferase | ATP + H+ + dAMP ⇌ ADP + dADP | cytosol | 2.7.4.11, 2.7.4.3 | 47715_._163_._peg_._798 | -
ATP:dADP phosphotransferase | ATP + dADP ⇌ ADP + dATP | cytosol | 2.7.4.6 | 47715_._163_._peg_._2480 | -
2'-Deoxyadenosine 5'-diphosphate:oxidized-thioredoxin 2'-oxidoreductase | ADP + trdrd → H2O + dADP + trdox | cytosol | 1.17.4.1 | (47715_._163_._peg_._1823 or 47715_._163_._peg_._2231) and 47715_._163_._peg_._2232 and 47715_._163_._peg_._2467 | -
ATP:GTP 3'-diphosphotransferase | ATP + GTP ⇌ AMP + 2 H+ + Guanosine 5'-triphosphate,3'-diphosphate | cytosol | 2.7.6.5 | 47715_._163_._peg_._1572 or 47715_._163_._peg_._2751 | -
ATP diphosphate-lyase (cyclizing; 3',5'-cyclic-AMP-forming) | ATP → PPi + H+ + cAMP | cytosol | 4.6.1.1 | 47715_._163_._peg_._2752 or 47715_._163_._peg_._2752 | -
2',3'-Cyclic AMP 3'-nucleotidohydrolase | H2O + 2',3'-Cyclic AMP → H+ + 3'-AMP | cytosol | 3.1.4.16 | 47715_._163_._peg_._1316 | -
2',3'-Cyclic GMP 3'-nucleotidohydrolase | H2O + 2',3'-Cyclic GMP → H+ + Gp | cytosol | 3.1.4.16 | 47715_._163_._peg_._1316 | -
ATP:adenosine 5'-phosphotransferase | ATP + Adenosine ⇌ ADP + AMP + H+ | cytosol | 2.7.1.20, 2.7.1.74 | 47715_._163_._peg_._2401 | -
2'-Deoxyguanosine 5'-diphosphate:oxidized-thioredoxin 2'-oxidoreductase | GDP + trdrd → H2O + dGDP + trdox | cytosol | 1.17.4.1 | (47715_._163_._peg_._1823 or 47715_._163_._peg_._2231) and 47715_._163_._peg_._2232 and 47715_._163_._peg_._2467 | -
5-Hydroxyisourate amidohydrolase | H2O + 5-Hydroxyisourate → H+ + 5-Hydroxy-2-oxo-4-ureido-2,5-dihydro-1H-imidazole-5-carboxylate | cytosol | 3.5.2.17 | 47715_._163_._peg_._862 | -
rxn04457 | 5-Hydroxy-2-oxo-4-ureido-2,5-dihydro-1H-imidazole-5-carboxylate → CO2 + (R)-Allantoin | cytosol | - | - | -
Deoxyadenosine aminohydrolase | H2O + H+ + Deoxyadenosine → NH3 + Deoxyinosine | cytosol | 3.5.4.4 | 47715_._163_._peg_._2971 | -
Adenosine aminohydrolase | H2O + H+ + Adenosine → NH3 + Inosine | cytosol | 3.5.4.4 | 47715_._163_._peg_._2971 | -
2'-Deoxyadenosine 5'-triphosphate:oxydized-thioredoxin 2'-oxidoreductase | ATP + trdrd → H2O + dATP + trdox | cytosol | 1.17.4.2 | 47715_._163_._peg_._1627 | -

Genes: 47715_._163_._peg_._101, 47715_._163_._peg_._1783, 47715_._163_._peg_._995, 47715_._163_._peg_._2723, 47715_._163_._peg_._2559, 47715_._163_._peg_._420, 47715_._163_._peg_._1572, 47715_._163_._peg_._2741, 47715_._163_._peg_._798, 47715_._163_._peg_._1627, 47715_._163_._peg_._1057, 47715_._163_._peg_._2068, 47715_._163_._peg_._1439, 47715_._163_._peg_._1440, 47715_._163_._peg_._1227, 47715_._163_._peg_._2480, 47715_._163_._peg_._1190, 47715_._163_._peg_._1738, 47715_._163_._peg_._1930, 47715_._163_._peg_._1441, 47715_._163_._peg_._423, 47715_._163_._peg_._1293, 47715_._163_._peg_._1443, 47715_._163_._peg_._2239, 47715_._163_._peg_._2799, 47715_._163_._peg_._613, 47715_._163_._peg_._1292, 47715_._163_._peg_._2972, 47715_._163_._peg_._737, 47715_._163_._peg_._1823, 47715_._163_._peg_._2231, 47715_._163_._peg_._2232, 47715_._163_._peg_._2467, 47715_._163_._peg_._2751, 47715_._163_._peg_._2752, 47715_._163_._peg_._1316, 47715_._163_._peg_._304, 47715_._163_._peg_._1927, 47715_._163_._peg_._398, 47715_._163_._peg_._1928, 47715_._163_._peg_._1929, 47715_._163_._peg_._2401, 47715_._163_._peg_._862, 47715_._163_._peg_._2862, 47715_._163_._peg_._2971, 47715_._163_._peg_._1442